L-lysine degradation IV in Pseudomonas putida KT2440
Subsystem of Generated from BioCyc Pathway/Genome Database (SystemsBioinformatics/pub-data), a genome-scale metabolic model of Pseudomonas putida KT2440. It holds 4 reactions and 3 genes.

reaction | equation | compartment | EC | gene rule | PMID
LYSINE-2-MONOOXYGENASE-RXN: L-Lysine:oxygen 2-oxidoreductase (decarboxylating) | L-lysine + oxygen -> 5-aminopentanamide + CO2 + H2O | CCO-CYTOSOL | 1.13.12.2 | PP_0383 | -
_5-AMINOPENTANAMIDASE-RXN: 5-AMINOPENTANAMIDASE-RXN | 5-aminopentanamide + H2O -> 5-aminopentanoate + ammonium | CCO-CYTOSOL | 3.5.1.30 | PP_0382 | -
VAGL-RXN: 5-Aminopentanoate:2-oxoglutarate aminotransferase | 5-aminopentanoate + 2-oxoglutarate <-> glutarate semialdehyde + L-glutamate | CCO-CYTOSOL | 2.6.1.48 | PP_0214 | -
RXN-8182 | glutarate semialdehyde + NADP+ + H2O -> NADPH + glutarate + 2 H+ | CCO-CYTOSOL | 1.2.1.- | - | -